Bacillus subtilis subsp. subtilis str. 168 SEED model (ModelSEED/ProjectNotebooks): Reactions with no subsystem (part 6 of 6)
Organism: Bacillus subtilis subsp. subtilis str. 168
889 reactions and 589 genes.

732. stearoyl-lipoteichoic acid synthesis (n=24), linked, glucose substituted (rxn10300), EC 2.4.1.52
   24 UDP-glucose + Stearoyllipoteichoic acid (n=24), linked, unsubstituted ⇌ 24 UDP + Stearoyllipoteichoic acid (n=24), linked, glucose substituted  (cytosol)
   Genes: peg.3580

733. stearoyl-lipoteichoic acid synthesis (n=24), linked, N-acetylglucosamine substituted (rxn10309), EC 2.7.8.-
   24 UDP-N-acetylglucosamine + Stearoyllipoteichoic acid (n=24), linked, unsubstituted ⇌ 24 UDP + Stearoyllipoteichoic acid (n=24), linked, N-acetyl-D-glucosamine  (cytosol)
   Genes: peg.3559

734. (S)-3-Hydroxyhexadecanoyl-CoA hydro-lyase (rxn03240), EC 4.2.1.17
   (S)-3-Hydroxyhexadecanoyl-CoA ⇌ H2O + (2E)-Hexadecenoyl-CoA  (cytosol)
   Genes: (peg.1719) or (peg.2857)

735. acyl-CoA dehydrogenase (hexadecanoyl-CoA) (rxn05732), EC 1.3.99.3
   NADH + H+ + (2E)-Hexadecenoyl-CoA → NAD + Palmitoyl-CoA  (cytosol)
   Genes: (peg.3287) or (peg.3724) or (peg.452)

736. Gly-Leu ABC transporters (rxn12849), EC 3.A.1.5.-
   H2O [cytosol] + ATP [cytosol] + Gly-Leu [extracellular] → ADP [cytosol] + Phosphate [cytosol] + Gly-Leu [cytosol]
   Genes: (peg.1059) or (peg.1137 and peg.1138 and peg.1139 and peg.1141) or (peg.1144 and peg.1145 and peg.1146 and peg.1147 and peg.1148) or (peg.1295 and peg.1296 and peg.1297 and peg.1298) or (peg.1302)

737. salicylate,NADH:oxygen oxidoreductase (rxn04724), EC 1.14.13.1
   NADH + O2 + 2 H+ + 3-Methylsalicylate → H2O + NAD + CO2 + 3-Methylcatechol  (cytosol)
   Genes: peg.723

738. Na+:proline symport (rxn05221)
   L-Proline [extracellular] + Na+ [extracellular] ⇌ L-Proline [cytosol] + Na+ [cytosol]
   Genes: (peg.323) or (peg.667)

739. Acylamide aminohydrolase (rxn03869), EC 3.5.1.4
   H2O + Benzamide → NH3 + Benzoate  (cytosol)
   Genes: peg.1359

740. Butanoyl-CoA:oxygen 2-oxidoreductase (rxn00872), EC 1.3.3.6
   FAD + Butyryl-CoA ⇌ Crotonyl-CoA + FADH2  (cytosol)
   Genes: peg.1830

741. Lead (Pb+2) ABC transporter (rxn10344)
   H2O [cytosol] + ATP [cytosol] + Pb [cytosol] → ADP [cytosol] + Phosphate [cytosol] + H+ [cytosol] + Pb [extracellular]
   Genes: (peg.1387) or (peg.3355)

742. ADNt2r (rxn05318)
   H+ [extracellular] + Adenosine [extracellular] ⇌ H+ [cytosol] + Adenosine [cytosol]
   Genes: (peg.3224 and peg.3907) or (peg.3907 and peg.3946)

743. cobalt transport in/out via permease (no H+) (rxn10474)
   Co2+ [extracellular] → Co2+ [cytosol]
   Genes: peg.2478 and peg.800

744. ARGt2 (rxn05303)
   L-Arginine [extracellular] + H+ [extracellular] → L-Arginine [cytosol] + H+ [cytosol]
   Genes: (peg.3782) or (peg.4039)

745. Heme-ABC transport (rxn05148)
   H2O [cytosol] + ATP [cytosol] + Heme [extracellular] → ADP [cytosol] + Phosphate [cytosol] + Heme [cytosol] + H+ [cytosol]
   Genes: peg.1033

746. Heme O synthase (rxn08707), EC 2.5.1.-
   H2O + Heme + Farnesyldiphosphate ⇌ PPi + hemeO  (cytosol)
   Genes: (peg.1209) or (peg.1490)

747. 3-Hydroxyphenylacetate,NADH:oxygen oxidoreductase (3-hydroxylating) (rxn02363), EC 1.14.13.3
   NADH + O2 + H+ + 3-Hydroxyphenylacetate → H2O + NAD + Homoprotocatechuate  (cytosol)
   Genes: peg.1865

748. ethanolamine transport in/out via proton symport (rxn05551), EC 2.A.3.5.-
   H+ [extracellular] + Aminoethanol [extracellular] → H+ [cytosol] + Aminoethanol [cytosol]
   Genes: peg.3950

749. Dipeptide transport via ABC system (ala-asp) (rxn05533), EC 3.6.3.23, 3.A.1.5.-
   H2O [cytosol] + ATP [cytosol] + ala-L-asp-L [extracellular] → ADP [cytosol] + Phosphate [cytosol] + H+ [cytosol] + ala-L-asp-L [cytosol]
   Genes: (peg.1059) or (peg.1137 and peg.1138 and peg.1139 and peg.1141) or (peg.1144 and peg.1145 and peg.1146 and peg.1147 and peg.1148) or (peg.1295 and peg.1296 and peg.1297 and peg.1298) or (peg.1302)

750. Acetamide amidohydrolase (rxn00231), EC 3.5.1.4
   H2O + Acetamide → NH3 + Acetate  (cytosol)
   Genes: peg.1359

751. Lactose transport out via ABC system (rxn05598), EC 3.6.3.18
   H2O [cytosol] + ATP [cytosol] + LACT [extracellular] → ADP [cytosol] + Phosphate [cytosol] + H+ [cytosol] + LACT [cytosol]
   Genes: peg.697 and peg.698 and peg.699

752. dihydrolipoylprotein:NAD+ oxidoreductase (rxn06493), EC 1.8.1.4
   NAD + Dihydrolipolprotein ⇌ NADH + H+ + Lipoylprotein  (cytosol)
   Genes: (peg.2459 and peg.2460 and peg.3285) or (peg.3285)

753. FACOAL160(ISO) (rxn05250), EC 6.2.1.3
   ATP + CoA + H+ + fa6 → PPi + AMP + fa6coa  (cytosol)
   Genes: (peg.1027) or (peg.1036) or (peg.1720) or (peg.1829) or (peg.2859) or (peg.417)

754. chromate transport out via proton antiport (rxn05526), EC 2.A.51.-.-
   H+ [extracellular] + chromate [cytosol] ⇌ H+ [cytosol] + chromate [extracellular]
   Genes: peg.3619 and peg.3620

755. 2-Amino-4-hydroxy-6-(erythro-1,2,3-trihydroxypropyl) (rxn03167), EC 3.1.3.1
   3 H2O + 7,8-Dihydroneopterin 3'-triphosphate → 3 Phosphate + 3 H+ + Dihydroneopterin  (cytosol)
   Genes: (peg.574) or (peg.941)

756. maltohexaose transport via ABC system (rxn10174)
   H2O [cytosol] + ATP [cytosol] + Maltohexaose [extracellular] → ADP [cytosol] + Phosphate [cytosol] + H+ [cytosol] + Maltohexaose [cytosol]
   Genes: (peg.3420 and peg.3421 and peg.3422) or (peg.3465 and peg.3466 and peg.3467)

757. D-alanine transport in via proton symport (rxn05494), EC 2.A.3.1.-
   H+ [extracellular] + D-Alanine [extracellular] ⇌ H+ [cytosol] + D-Alanine [cytosol]
   Genes: (peg.2712) or (peg.562)

758. anteisoheptadecanoyl-lipoteichoic acid synthesis (n=24), unlinked, D-alanine substituted (rxn10320)
   24 ATP + 24 D-Alanine + Anteisoheptadecanoyllipoteichoic acid (n=24), linked, unsubstituted → 24 PPi + 24 AMP + Anteisoheptadecanoyllipoteichoic acid (n=24), linked, D-alanine substituted  (cytosol)
   Genes: peg.3858

759. D-AlanineD-Alanine ligase (ADP-forming) (rxn00851), EC 6.3.2.4
   ATP + 2 D-Alanine → ADP + Phosphate + H+ + Ala-Ala  (cytosol)
   Genes: peg.456

760. UDP-N-acetylmuramoyl-L-alanyl-D-glutamyl-meso-2,6- (rxn03164), EC 6.3.2.10
   ATP + Ala-Ala + UDP-N-acetylmuramoyl-L-alanyl-D-gamma-glutamyl-meso-2-6-diaminopimelate → ADP + Phosphate + H+ + UDP-N-acetylmuramoyl-L-alanyl-D-glutamyl-6-carboxy-L-lysyl-D-alanyl- D-alanine  (cytosol)
   Genes: peg.457

761. Maltose-ABC transport (rxn05170), EC 3.6.3.18, 3.6.3.19, 3.A.1.1.-
   H2O [cytosol] + ATP [cytosol] + Maltose [extracellular] → ADP [cytosol] + Phosphate [cytosol] + H+ [cytosol] + Maltose [cytosol]
   Genes: (peg.3030 and peg.3031 and peg.3032) or (peg.3261) or (peg.3420 and peg.3421 and peg.3422) or (peg.3465 and peg.3466 and peg.3467) or (peg.3886) or (peg.697 and peg.698 and peg.699)

762. Gly-Phe ABC transporters (rxn12850), EC 3.A.1.5.-
   H2O [cytosol] + ATP [cytosol] + Gly-Phe [extracellular] → ADP [cytosol] + Phosphate [cytosol] + Gly-Phe [cytosol]
   Genes: (peg.1059) or (peg.1137 and peg.1138 and peg.1139 and peg.1141) or (peg.1144 and peg.1145 and peg.1146 and peg.1147 and peg.1148) or (peg.1295 and peg.1296 and peg.1297 and peg.1298) or (peg.1302)

763. ATP:2,3-dihydroxybenzoate adenylyltransferase (rxn01093), EC 2.7.7.58
   ATP + H+ + 2,3-Dihydroxybenzoate ⇌ PPi + (2,3-Dihydroxybenzoyl)adenylate  (cytosol)
   Genes: peg.3204

764. Thiamin-ABC transport (rxn05177), EC 7.6.2.p
   H2O [cytosol] + ATP [cytosol] + Thiamin [extracellular] → ADP [cytosol] + Phosphate [cytosol] + H+ [cytosol] + Thiamin [cytosol]
   Genes: peg.1323 and peg.1324 and peg.1326

765. Choline-ABC transport (rxn05159)
   H2O [cytosol] + ATP [cytosol] + Choline [extracellular] → ADP [cytosol] + Phosphate [cytosol] + H+ [cytosol] + Choline [cytosol]
   Genes: (peg.3376 and peg.3377 and peg.3378 and peg.3379) or (peg.3386 and peg.3387 and peg.3388 and peg.3389)

766. (S)-3-Hydroxydodecanoyl-CoA hydro-lyase (rxn02911), EC 4.2.1.17
   (S)-3-Hydroxydodecanoyl-CoA ⇌ H2O + (2E)-Dodecenoyl-CoA  (cytosol)
   Genes: (peg.1719) or (peg.2857)

767. acyl-CoA dehydrogenase (dodecanoyl-CoA) (rxn10013), EC 1.3.99.3
   NADH + H+ + (2E)-Dodecenoyl-CoA → NAD + Lauroyl-CoA  (cytosol)
   Genes: (peg.3287) or (peg.3724) or (peg.452)

768. Cobalamin uptake in via ABC transport (rxn05515), EC 3.6.3.33
   H2O [cytosol] + ATP [cytosol] + Vitamin B12r [extracellular] → ADP [cytosol] + Phosphate [cytosol] + H+ [cytosol] + Vitamin B12r [cytosol]
   Genes: peg.3322 and peg.3323 and peg.3324

769. (S)-Hydroxyoctanoyl-CoA hydro-lyase (rxn03247), EC 4.2.1.17
   (S)-Hydroxyoctanoyl-CoA ⇌ H2O + (2E)-Octenoyl-CoA  (cytosol)
   Genes: (peg.1719) or (peg.2857)

770. acyl-CoA dehydrogenase (octanoyl-CoA) (rxn10011), EC 1.3.99.3
   NADH + H+ + (2E)-Octenoyl-CoA → NAD + Octanoyl-CoA  (cytosol)
   Genes: (peg.3287) or (peg.3724) or (peg.452)

771. (S)-Dihydroorotate:oxygen oxidoreductase (rxn01360), EC 1.3.3.1
   O2 + S-Dihydroorotate → H2O2 + Orotate  (cytosol)
   Genes: peg.1555 and peg.1556

772. (S)-3-Hydroxytetradecanoyl-CoA:NAD+ oxidoreductase (rxn06777), EC 1.1.1.35
   NAD + (S)-3-Hydroxytetradecanoyl-CoA ⇌ NADH + H+ + 3-Oxotetradecanoyl-CoA  (cytosol)
   Genes: (peg.2420) or (peg.3289)

773. Dipeptide transport via ABC system (ala-thr) (rxn05545), EC 3.A.1.5.-
   H2O [cytosol] + ATP [cytosol] + ala-L-Thr-L [extracellular] → ADP [cytosol] + Phosphate [cytosol] + H+ [cytosol] + ala-L-Thr-L [cytosol]
   Genes: (peg.1059) or (peg.1137 and peg.1138 and peg.1139 and peg.1141) or (peg.1144 and peg.1145 and peg.1146 and peg.1147 and peg.1148) or (peg.1295 and peg.1296 and peg.1297 and peg.1298) or (peg.1302)

774. Lysophospholipase L1 (2-acylglycerophosphoethanolamine, n-C18:0) (periplasm) (rxn10369), EC 3.1.1.5
   H2O + H+ + L-2-Lysophosphatidylethanolamine → Glycerophosphoethanolamine + ocdca_C18H35O2  (cytosol)
   Genes: peg.3054

775. D-Methionine-ABC transport (rxn05183), EC 7.4.2.j
   H2O [cytosol] + ATP [cytosol] + D-Methionine [extracellular] → ADP [cytosol] + Phosphate [cytosol] + H+ [cytosol] + D-Methionine [cytosol]
   Genes: (peg.3045) or (peg.3278 and peg.3279 and peg.3280) or (peg.911)

776. Dipeptide transport via ABC system (gly-pro-L) (rxn05538), EC 3.A.1.5.-
   H2O [cytosol] + ATP [cytosol] + gly-pro-L [extracellular] → ADP [cytosol] + Phosphate [cytosol] + H+ [cytosol] + gly-pro-L [cytosol]
   Genes: (peg.1059) or (peg.1137 and peg.1138 and peg.1139 and peg.1141) or (peg.1144 and peg.1145 and peg.1146 and peg.1147 and peg.1148) or (peg.1295 and peg.1296 and peg.1297 and peg.1298) or (peg.1302)

777. aminopeptidase (rxn12638), EC 3.4.11.2
   H2O + gly-pro-L → Glycine + H+ + L-Proline  (cytosol)
   Genes: (peg.138) or (peg.2450) or (peg.3211) or (peg.769)

778. Nicotinate D-ribonucleotide phosphohydrolase (rxn02400), EC 3.1.3.5
   H2O + Nicotinate ribonucleotide → Phosphate + H+ + Nicotinate D-ribonucleoside  (cytosol)
   Genes: (peg.3243) or (peg.784)

779. anteisoheptadecanoyl-UDP-glucosyltransferase (monoglucosyl) (rxn10284)
   UDP-glucose + 1,2-Dianteisoheptadecanoyl-sn-glycerol ⇌ UDP + Monoglucosyl-1,2 dianteisoheptadecanoylglycerol  (cytosol)
   Genes: peg.2198

780. anteisoheptadecanoyl-UDP-glucosyltransferase (diglucosyl) (rxn10275)
   UDP-glucose + Monoglucosyl-1,2 dianteisoheptadecanoylglycerol ⇌ UDP + Diglucosyl-1,2 dianteisoheptadecanoylglycerol  (cytosol)
   Genes: peg.2198

781. anteisoheptadecanoyl-lipoteichoic acid synthesis (n=24), linked, unsubstituted (rxn10293), EC 2.7.8.12
   24 CDPglycerol + Diglucosyl-1,2 dianteisoheptadecanoylglycerol ⇌ 24 CMP + Anteisoheptadecanoyllipoteichoic acid (n=24), linked, unsubstituted  (cytosol)
   Genes: peg.3579

782. anteisoheptadecanoyl-lipoteichoic acid synthesis (n=24), linked, glucose substituted (rxn10302), EC 2.4.1.52
   24 UDP-glucose + Anteisoheptadecanoyllipoteichoic acid (n=24), linked, unsubstituted ⇌ 24 UDP + Anteisoheptadecanoyllipoteichoic acid (n=24), linked, glucose substituted  (cytosol)
   Genes: peg.3580

783. anteisoheptadecanoyl-lipoteichoic acid synthesis (n=24), linked, N-acetylglucosamine substituted (rxn10311), EC 2.7.8.-
   24 UDP-N-acetylglucosamine + Anteisoheptadecanoyllipoteichoic acid (n=24), linked, unsubstituted ⇌ 24 UDP + Anteisoheptadecanoyllipoteichoic acid (n=24), linked, N-acetyl-D-glucosamine  (cytosol)
   Genes: peg.3559

784. hydrogenase (ubiquinone-8: 2 protons) (rxn10118), EC 1.18.99.1
   2 H+ [cytosol] + H2 [cytosol] + Ubiquinone-8 [cytosol] → 2 H+ [extracellular] + Ubiquinol-8 [cytosol]
   Genes: (peg.3074) or (peg.3881)

785. Nicotinamide ribonucleotide phosphohydrolase (rxn01670), EC 3.1.3.5
   H2O + Nicotinamide ribonucleotide → Phosphate + H+ + N-Ribosylnicotinamide  (cytosol)
   Genes: (peg.3243) or (peg.784)

786. Pyrophosphate phosphohydrolase (rxn00001), EC 3.6.1.1
   H2O + PPi → 2 Phosphate + 2 H+  (cytosol)
   Genes: peg.4061

787. PIt6 (rxn05312), EC 2.A.20.-.-
   Phosphate [cytosol] + H+ [cytosol] → Phosphate [extracellular] + H+ [extracellular]
   Genes: peg.1286

788. D-xylose transport in via proton symport (rxn05671)
   H+ [extracellular] + Xylose [extracellular] ⇌ H+ [cytosol] + Xylose [cytosol]
   Genes: (peg.1761) or (peg.3402)

789. Taurine-ABC transport (rxn05172), EC 3.6.3.36, 3.A.1.17.-
   H2O [cytosol] + ATP [cytosol] + Taurine [extracellular] → ADP [cytosol] + Phosphate [cytosol] + H+ [cytosol] + Taurine [cytosol]
   Genes: peg.882 and peg.883 and peg.884

790. O-Succinylbenzoyl-CoA 1,4-dihydroxy-2-naphthoate-lyase (rxn02898), EC 4.1.3.36
   Succinylbenzoyl-CoA → CoA + 1-4-Dihydroxy-2-naphthoate  (cytosol)
   Genes: peg.3083

791. salicylate,NADH:oxygen oxidoreductase (rxn04748), EC 1.14.13.1
   NADH + O2 + 2 H+ + m-Cresotic acid → H2O + NAD + CO2 + 4-Methylcatechol  (cytosol)
   Genes: peg.723

792. Dipeptide transport via ABC system (ala-gln) (rxn05540), EC 3.6.3.23, 3.A.1.5.-
   H2O [cytosol] + ATP [cytosol] + Ala-Gln [extracellular] → ADP [cytosol] + Phosphate [cytosol] + H+ [cytosol] + Ala-Gln [cytosol]
   Genes: (peg.1059) or (peg.1137 and peg.1138 and peg.1139 and peg.1141) or (peg.1144 and peg.1145 and peg.1146 and peg.1147 and peg.1148) or (peg.1295 and peg.1296 and peg.1297 and peg.1298) or (peg.1302)

793. D-gluconate transport via proton symport (rxn05571)
   H+ [extracellular] + GLCN [extracellular] ⇌ H+ [cytosol] + GLCN [cytosol]
   Genes: (peg.1956) or (peg.4013)

794. riboflavin transport in/out via proton symport (rxn05645)
   H+ [extracellular] + Riboflavin [extracellular] ⇌ H+ [cytosol] + Riboflavin [cytosol]
   Genes: peg.2309

795. L-valine transport in via proton symport (rxn05669)
   H+ [extracellular] + L-Valine [extracellular] ⇌ H+ [cytosol] + L-Valine [cytosol]
   Genes: (peg.2671 and peg.2672 and peg.2673) or (peg.2963)

796. AMID5 (rxn03839), EC 3.5.1.4
   H2O + Acrylamide → NH3 + Acrylate  (cytosol)
   Genes: peg.1359

797. Deoxycytidine ion-coupled transport (rxn05205)
   H+ [extracellular] + Deoxycytidine [extracellular] ⇌ H+ [cytosol] + Deoxycytidine [cytosol]
   Genes: (peg.3224 and peg.3907) or (peg.3907 and peg.3946)

798. ATP phosphohydrolase (protein-secreting) (rxn00062), EC 3.6.1.3
   H2O + ATP → ADP + Phosphate + H+  (cytosol)
   Genes: none (spontaneous)

799. 2-Oxo-4-methyl-3-carboxypentanoate decarboxylation (rxn01208)
   H+ + 2-isopropyl-3-oxosuccinate → CO2 + 4MOP  (cytosol)
   Genes: none (spontaneous)

800. H2Ot5 (rxn05319)
   H2O [cytosol] → H2O [extracellular]
   Genes: none (spontaneous)

801. CO2 transport via diffusion (rxn05467)
   CO2 [extracellular] ⇌ CO2 [cytosol]
   Genes: none (spontaneous)

802. O2 transport via diffusion (rxn05468)
   O2 [extracellular] ⇌ O2 [cytosol]
   Genes: none (spontaneous)

803. L-glutamate 5-semialdehyde dehydratase (spontaneous) (rxn02374)
   L-Glutamate5-semialdehyde → H2O + H+ + 1-Pyrroline-5-carboxylate  (cytosol)
   Genes: none (spontaneous)

804. rxn05116
   H+ + 2-Amino-3-oxo-4-phosphonooxybutyrate → CO2 + 3-Amino-2-oxopropyl phosphate  (cytosol)
   Genes: none (spontaneous)

805. rxn03012, EC 3.5.99.-
   L-2-Amino-6-oxopimelate → H2O + H+ + tetrahydrodipicolinate  (cytosol)
   Genes: none (spontaneous)

806. carbamate hydro-lyase (rxn05064), EC 4.2.1.104
   2 H+ + Carbamate ⇌ CO2 + NH3  (cytosol)
   Genes: none (spontaneous)

807. L-2-amino-3-oxobutanoate decarboxylation (spontaneous) (rxn02666)
   H+ + L-2-Amino-acetoacetate → CO2 + Aminoacetone  (cytosol)
   Genes: none (spontaneous)

808. rxn04457
   H+ + 5-Hydroxy-2-oxo-4-ureido-2,5-dihydro-1H-imidazole-5-carboxylate → CO2 + (R)-Allantoin  (cytosol)
   Genes: none (spontaneous)

809. rxn04456, EC 4.1.1.-
   H+ + 5-Hydroxy-2-oxo-4-ureido-2,5-dihydro-1H-imidazole-5-carboxylate → CO2 + (S)(+)-Allantoin_C4H6N4O3  (cytosol)
   Genes: none (spontaneous)

810. 2-Aminoadipate 6-semialdehyde (rxn01664), EC 1.4.1.18
   2-Aminoadipate 6-semialdehyde → H2O + H+ + delta1-Piperideine-6-L-carboxylate  (cytosol)
   Genes: none (spontaneous)

811. 6-Amino-2-oxohexanoate cyclation (rxn02916)
   2-Oxo-6-aminocaproate → H2O + H+ + delta1-Piperideine-2-carboxylate  (cytosol)
   Genes: none (spontaneous)

812. Urea transport via facilitate diffusion (rxn05667)
   Urea [extracellular] ⇌ Urea [cytosol]
   Genes: none (spontaneous)

813. chlorideion transport out via diffusion (rxn10473)
   Cl- [extracellular] ⇌ Cl- [cytosol]
   Genes: UNIVERSAL

814. magnesium transport via ABC system (rxn10571), EC 3.6.3.2, 7.2.2.m
   H2O [cytosol] + ATP [cytosol] + Mg [extracellular] → ADP [cytosol] + Phosphate [cytosol] + H+ [cytosol] + Mg [cytosol]
   Genes: UNIVERSAL

815. Fe3+-ABC transport (rxn05195), EC 3.6.3.30, 7.2.2.e
   H2O [cytosol] + ATP [cytosol] + fe3 [extracellular] → ADP [cytosol] + Phosphate [cytosol] + H+ [cytosol] + fe3 [cytosol]
   Genes: UNIVERSAL

816. 4-phospho-D-erythronate:NAD+ 2-oxidoreductase (rxn02939), EC 1.1.1.290
   NAD + 4-Phosphoerythronate ⇌ NADH + H+ + 2-Oxo-3-hydroxy-4-phosphobutanoate  (cytosol)
   Genes: INITIAL GAP FILLING

817. O-succinylbenzoate-CoA synthase (rxn02832), EC 4.2.1.-
   SHCHC → H2O + Succinylbenzoate  (cytosol)
   Genes: INITIAL GAP FILLING

818. Coproporphyrinogen:oxygen oxidoreductase(decarboxylating) (rxn02303), EC 1.3.3.3
   O2 + 2 H+ + CoproporphyrinogenIII ⇌ 2 H2O + 2 CO2 + ProtoporphyrinogenIX  (cytosol)
   Genes: GAP FILLING

819. pyrimidine phosphatase (rxn05039), EC 3.1.3.-
   H2O + 5-Amino-6--5-phosphoribitylaminouracil → Phosphate + H+ + 4--1-D-Ribitylamino-5-aminouracil  (cytosol)
   Genes: GAP FILLING

820. 5-(Methylthio)-2,3-dioxopentyl-phosphate phosphohydrolase (rxn05107), EC 3.1.3.77
   H2O + 2,3-diketo5-methylthio-1-phosphopentane ⇌ Phosphate + 2 H+ + 1,2-dihydroxy-3-keto-5-methylthiopentene  (cytosol)
   Genes: GAP FILLING

821. Amygdalin transport in via proton symport (rxn05700)
   H+ [extracellular] + Amygdalin [extracellular] ⇌ H+ [cytosol] + Amygdalin [cytosol]
   Genes: BIOLOG GAP FILLING

822. D-Arabinose transport via proton symport (rxn12574)
   H+ [extracellular] + D-Arabinose [extracellular] ⇌ H+ [cytosol] + D-Arabinose [cytosol]
   Genes: BIOLOG GAP FILLING

823. L-Gulonolactone transport in via proton symport (rxn11399)
   H+ [extracellular] + L-Gulonolactone [extracellular] ⇌ H+ [cytosol] + L-Gulonolactone [cytosol]
   Genes: BIOLOG GAP FILLING

824. D-malate transport in via proton symport (rxn05603)
   H+ [extracellular] + D-Malate [extracellular] ⇌ H+ [cytosol] + D-Malate [cytosol]
   Genes: BIOLOG GAP FILLING

825. D-Psicose transport in via proton symport (rxn05697)
   H+ [extracellular] + D-Psicose [extracellular] ⇌ H+ [cytosol] + D-Psicose [cytosol]
   Genes: BIOLOG GAP FILLING

826. Dextrin transport in via proton symport (rxn05531)
   H+ [extracellular] + Dextrin [extracellular] ⇌ H+ [cytosol] + Dextrin [cytosol]
   Genes: BIOLOG GAP FILLING

827. Maltodextrin glucosidase (dextrin) (rxn09989)
   5 H2O + Dextrin → 6 D-Glucose  (cytosol)
   Genes: peg.285

828. Galactitol transport via proton symport (rxn12583)
   H+ [extracellular] + Dulcose [extracellular] ⇌ H+ [cytosol] + Dulcose [cytosol]
   Genes: BIOLOG GAP FILLING

829. Gentiobiose transport in via proton symport (rxn05699)
   H+ [extracellular] + Gentiobiose [extracellular] ⇌ H+ [cytosol] + Gentiobiose [cytosol]
   Genes: BIOLOG GAP FILLING

830. L-Arabitol transport via proton symport (rxn12623)
   H+ [extracellular] + L-Lyxitol [extracellular] ⇌ H+ [cytosol] + L-Lyxitol [cytosol]
   Genes: BIOLOG GAP FILLING

831. L-Fucose transport in via proton symport (rxn05691)
   H+ [extracellular] + L-Fucose [extracellular] ⇌ H+ [cytosol] + L-Fucose [cytosol]
   Genes: BIOLOG GAP FILLING

832. L-rhamnose transport via proton symport (rxn05646)
   H+ [extracellular] + L-Rhamnose [extracellular] ⇌ H+ [cytosol] + L-Rhamnose [cytosol]
   Genes: BIOLOG GAP FILLING

833. L-Sorbose transport via proton symport (rxn12624)
   H+ [extracellular] + L-Sorbose [extracellular] ⇌ H+ [cytosol] + L-Sorbose [cytosol]
   Genes: BIOLOG GAP FILLING

834. N-acetylneuraminate proton symport (rxn05487)
   H+ [extracellular] + Neu5Ac [extracellular] ⇌ H+ [cytosol] + Neu5Ac [cytosol]
   Genes: BIOLOG GAP FILLING

835. N-acetyl-D-mannosamine proton symport (rxn05486)
   H+ [extracellular] + N-Acetyl-D-mannosamine [extracellular] ⇌ H+ [cytosol] + N-Acetyl-D-mannosamine [cytosol]
   Genes: BIOLOG GAP FILLING

836. Palatinose transport in via proton symport (rxn05629)
   H+ [extracellular] + Palatinose [extracellular] ⇌ H+ [cytosol] + Palatinose [cytosol]
   Genes: BIOLOG GAP FILLING

837. propionate transport in/out via proton symport (rxn05634), EC 2.A.20.-.-
   H+ [extracellular] + Propionate [extracellular] ⇌ H+ [cytosol] + Propionate [cytosol]
   Genes: BIOLOG GAP FILLING

838. Methyl beta-D-galactoside transport in via proton symport (rxn11404)
   H+ [extracellular] + Methyl beta-D-galactoside [extracellular] ⇌ H+ [cytosol] + Methyl beta-D-galactoside [cytosol]
   Genes: BIOLOG GAP FILLING

839. D-Allose transport via proton symport (rxn12520)
   H+ [extracellular] + D-Allose [extracellular] ⇌ H+ [cytosol] + D-Allose [cytosol]
   Genes: BIOLOG GAP FILLING

840. N-Acetyl-D-Galactosamine transport in via proton symport (rxn11397)
   H+ [extracellular] + beta-Methylglucoside [extracellular] ⇌ H+ [cytosol] + beta-Methylglucoside [cytosol]
   Genes: BIOLOG GAP FILLING

841. meso-Tartrate transport in via proton symport (rxn11398)
   2 H+ [extracellular] + meso-Tartrate [extracellular] ⇌ 2 H+ [cytosol] + meso-Tartrate [cytosol]
   Genes: BIOLOG GAP FILLING

842. D-glutamate transport in via proton symport (rxn05672)
   H+ [extracellular] + D-Glutamate [extracellular] ⇌ H+ [cytosol] + D-Glutamate [cytosol]
   Genes: BIOLOG GAP FILLING

843. D-Mannosamine transport in via proton symport (rxn05714)
   H+ [extracellular] + D-Mannosamine [extracellular] ⇌ H+ [cytosol] + D-Mannosamine [cytosol]
   Genes: BIOLOG GAP FILLING

844. L-Pyroglutamic Acid transport in via proton symport (rxn05694)
   H+ [extracellular] + 5-Oxoproline [extracellular] ⇌ H+ [cytosol] + 5-Oxoproline [cytosol]
   Genes: BIOLOG GAP FILLING

845. Phenethylamine transport via proton antiport (rxn12533)
   H+ [cytosol] + Phenethylamine [extracellular] ⇌ H+ [extracellular] + Phenethylamine [cytosol]
   Genes: BIOLOG GAP FILLING

846. 2-Deoxy-D-Glucose 6-Phosphate transport in via proton symport (rxn05727)
   H+ [extracellular] + 2-Deoxy-D-glucose 6-phosphate [extracellular] ⇌ H+ [cytosol] + 2-Deoxy-D-glucose 6-phosphate [cytosol]
   Genes: BIOLOG GAP FILLING

847. 6-Phospho-D-gluconate transport in/out via proton symport (rxn05482)
   H+ [extracellular] + 6-Phospho-D-gluconate [extracellular] ⇌ H+ [cytosol] + 6-Phospho-D-gluconate [cytosol]
   Genes: BIOLOG GAP FILLING

848. 2',3'-Cyclic AMP transport in via proton symport (rxn11400)
   H+ [extracellular] + 2',3'-Cyclic AMP [extracellular] ⇌ H+ [cytosol] + 2',3'-Cyclic AMP [cytosol]
   Genes: BIOLOG GAP FILLING

849. 2',3'-Cyclic AMP 3'-nucleotidohydrolase (rxn02521), EC 3.1.4.16
   H2O + 2',3'-Cyclic AMP → 3'-AMP  (cytosol)
   Genes: peg.784

850. 3'-AMP transport in/out via proton symport (rxn05476)
   H+ [extracellular] + 3'-AMP [extracellular] ⇌ H+ [cytosol] + 3'-AMP [cytosol]
   Genes: BIOLOG GAP FILLING

851. Adenosine- 2'-Monophosphate transport in via proton symport (rxn05721)
   H+ [extracellular] + AMP 2'-phosphate [extracellular] ⇌ H+ [cytosol] + AMP 2'-phosphate [cytosol]
   Genes: BIOLOG GAP FILLING

852. AMP transport in/out via proton symport (rxn05497)
   AMP [extracellular] + H+ [extracellular] ⇌ AMP [cytosol] + H+ [cytosol]
   Genes: BIOLOG GAP FILLING

853. 2',3'-Cyclic CMP transport in via proton symport (rxn11401)
   H+ [extracellular] + 2',3'-Cyclic CMP [extracellular] ⇌ H+ [cytosol] + 2',3'-Cyclic CMP [cytosol]
   Genes: BIOLOG GAP FILLING

854. Cytidine- 2'- Monophosphate transport in via proton symport (rxn05724)
   H+ [extracellular] + 2'-Cytidylic acid [extracellular] ⇌ H+ [cytosol] + 2'-Cytidylic acid [cytosol]
   Genes: BIOLOG GAP FILLING

855. 3'-CMP transport in via proton symport (rxn05477)
   H+ [extracellular] + 3'-CMP [extracellular] ⇌ H+ [cytosol] + 3'-CMP [cytosol]
   Genes: BIOLOG GAP FILLING

856. CMP transport in/out via proton symport (rxn05525)
   CMP [extracellular] + H+ [extracellular] ⇌ CMP [cytosol] + H+ [cytosol]
   Genes: BIOLOG GAP FILLING

857. D-Glycerate 2-phosphate transport in/out via proton symport (rxn05474)
   H+ [extracellular] + 2-Phospho-D-glycerate [extracellular] ⇌ H+ [cytosol] + 2-Phospho-D-glycerate [cytosol]
   Genes: BIOLOG GAP FILLING

858. MAN1P transport in/out via proton symport (rxn05609)
   H+ [extracellular] + D-Mannose1-phosphate [extracellular] ⇌ H+ [cytosol] + D-Mannose1-phosphate [cytosol]
   Genes: BIOLOG GAP FILLING

859. GMP transport via proton symport (rxn05471)
   H+ [extracellular] + GMP [extracellular] ⇌ H+ [cytosol] + GMP [cytosol]
   Genes: BIOLOG GAP FILLING

860. D-O-Phosphoserine transport in/out via proton symport (rxn05639)
   H+ [extracellular] + D-O-Phosphoserine [extracellular] ⇌ H+ [cytosol] + D-O-Phosphoserine [cytosol]
   Genes: BIOLOG GAP FILLING

861. D-O-Phosphoserine phosphohydrolase (rxn02046), EC 3.1.3.3
   H2O + D-O-Phosphoserine → Phosphate + H+ + D-Serine  (cytosol)
   Genes: peg.474

862. O-Phospho-L-serine transport in via proton symport (rxn05640)
   H+ [extracellular] + phosphoserine [extracellular] ⇌ H+ [cytosol] + phosphoserine [cytosol]
   Genes: BIOLOG GAP FILLING

863. L-O-Phosphoserine phosphohydrolase (rxn00420), EC 3.1.3.3
   H2O + phosphoserine → Phosphate + L-Serine + H+  (cytosol)
   Genes: peg.474

864. L-Threonine phosphate transport in via proton symport (rxn11407)
   H+ [extracellular] + L-Threonine phosphate [extracellular] ⇌ H+ [cytosol] + L-Threonine phosphate [cytosol]
   Genes: BIOLOG GAP FILLING

865. O-Phosphoryl-Ethanolamine transport in via proton symport (rxn05716)
   H+ [extracellular] + Phosphoethanolamine [extracellular] ⇌ H+ [cytosol] + Phosphoethanolamine [cytosol]
   Genes: BIOLOG GAP FILLING

866. 2-Phosphoglycolate transport in/out via proton symport (rxn05473)
   H+ [extracellular] + 2-Phosphoglycolate [extracellular] ⇌ H+ [cytosol] + 2-Phosphoglycolate [cytosol]
   Genes: BIOLOG GAP FILLING

867. L-arginine phosphate transport in/out via proton symport (rxn05502)
   H+ [extracellular] + Phosphoarginine [extracellular] ⇌ H+ [cytosol] + Phosphoarginine [cytosol]
   Genes: BIOLOG GAP FILLING

868. Phosphoryl Choline transport in via proton symport (rxn05718)
   H+ [extracellular] + Phosphocholine [extracellular] ⇌ H+ [cytosol] + Phosphocholine [cytosol]
   Genes: BIOLOG GAP FILLING

869. phosphate ABC transporter permease protein (rxn11268)
   PPi [extracellular] + H+ [extracellular] ⇌ PPi [cytosol] + H+ [cytosol]
   Genes: BIOLOG GAP FILLING

870. dTMP transport in/out via proton symport (rxn05679)
   H+ [extracellular] + dTMP [extracellular] ⇌ H+ [cytosol] + dTMP [cytosol]
   Genes: BIOLOG GAP FILLING

871. TMP transport in/out via proton symport (rxn05661)
   H+ [extracellular] + Trimetaphosphate [extracellular] ⇌ H+ [cytosol] + Trimetaphosphate [cytosol]
   Genes: BIOLOG GAP FILLING

872. Tripolyphosphate transport in via proton symport (rxn05717)
   H+ [extracellular] + Triphosphate [extracellular] ⇌ H+ [cytosol] + Triphosphate [cytosol]
   Genes: BIOLOG GAP FILLING

873. adenylate kinase (Inorganic triphosphate) (rxn10052), EC 2.7.4.3
   AMP + H+ + Triphosphate ⇌ ADP + PPi  (cytosol)
   Genes: peg.137

874. 2',3'-Cyclic UMP transport in via proton symport (rxn11402)
   H+ [extracellular] + 2',3'-Cyclic UMP [extracellular] ⇌ H+ [cytosol] + 2',3'-Cyclic UMP [cytosol]
   Genes: BIOLOG GAP FILLING

875. Uridine 2'-phosphate transport in via proton symport (rxn11403)
   H+ [extracellular] + Uridine 2'-phosphate [extracellular] ⇌ H+ [cytosol] + Uridine 2'-phosphate [cytosol]
   Genes: BIOLOG GAP FILLING

876. 3'-UMP transport in via proton symport (rxn05480)
   H+ [extracellular] + 3'-UMP [extracellular] ⇌ H+ [cytosol] + 3'-UMP [cytosol]
   Genes: BIOLOG GAP FILLING

877. Glycerol 2-phosphate transport via proton symport (rxn12610)
   H+ [extracellular] + Glycerol 2-phosphate [extracellular] ⇌ H+ [cytosol] + Glycerol 2-phosphate [cytosol]
   Genes: BIOLOG GAP FILLING

878. L-Djenkolic acid transport via proton symport (rxn12534)
   H+ [extracellular] + Djenkolate [extracellular] ⇌ H+ [cytosol] + Djenkolate [cytosol]
   Genes: BIOLOG GAP FILLING

879. ZN2t4 (rxn05315)
   Zn2+ [cytosol] + H+ [extracellular] + K+ [extracellular] ⇌ Zn2+ [extracellular] + H+ [cytosol] + K+ [cytosol]
   Genes: peg.2667

880. Zinc-ABC transport (rxn05150), EC 3.A.1.15.-, 7.2.2.s
   H2O [cytosol] + ATP [cytosol] + Zn2+ [extracellular] → ADP [cytosol] + Phosphate [cytosol] + Zn2+ [cytosol] + H+ [cytosol]
   Genes: peg.286 and peg.287 and peg.288

881. D-ribose transport out via ABC system (rxn05644), EC 3.A.1.2.-
   H2O [cytosol] + ATP [cytosol] + D-Ribose [cytosol] → ADP [cytosol] + Phosphate [cytosol] + H+ [cytosol] + D-Ribose [extracellular]
   Genes: peg.3600 and peg.3601 and peg.3602 and peg.3603

882. D-Ribose ABC transport (rxn05160), EC 3.6.3.17
   H2O [cytosol] + ATP [cytosol] + D-Ribose [extracellular] → ADP [cytosol] + Phosphate [cytosol] + H+ [cytosol] + D-Ribose [cytosol]
   Genes: peg.3600 and peg.3601 and peg.3602 and peg.3603

883. malate-H+/Na+-lactate antiporter (rxn05604)
   2 H+ [extracellular] + L-Malate [extracellular] + L-Lactate [cytosol] + Na+ [cytosol] ⇌ 2 H+ [cytosol] + L-Malate [cytosol] + L-Lactate [extracellular] + Na+ [extracellular]
   Genes: (peg.2361) or (peg.3161)

884. Na+/malate symporter (rxn05207)
   L-Malate [extracellular] + Na+ [extracellular] ⇌ L-Malate [cytosol] + Na+ [cytosol]
   Genes: (peg.2361) or (peg.3161) or (peg.757)

885. L-malate transport in via proton symport (rxn05605), EC 2.A.56.-.-
   H+ [extracellular] + L-Malate [extracellular] ⇌ H+ [cytosol] + L-Malate [cytosol]
   Genes: (peg.3882) or (peg.447) or (peg.757)

886. Na+ lactate / malate H+ antiporter (rxn05208)
   H+ [cytosol] + L-Malate [cytosol] + D-Lactate [extracellular] + Na+ [extracellular] ⇌ H+ [extracellular] + L-Malate [extracellular] + D-Lactate [cytosol] + Na+ [cytosol]
   Genes: (peg.2361) or (peg.3161)

887. L-lactate reversible transport via proton symport (rxn05602)
   H+ [extracellular] + L-Lactate [extracellular] ⇌ H+ [cytosol] + L-Lactate [cytosol]
   Genes: (peg.307) or (peg.3425)

888. Copper transport via ABC system (rxn10481)
   H2O [cytosol] + ATP [cytosol] + Cu2+ [extracellular] → ADP [cytosol] + Phosphate [cytosol] + Cu2+ [cytosol] + H+ [cytosol]
   Genes: (peg.1387) or (peg.3355 and peg.3356)

889. Copper export via ATPase (rxn05528), EC 3.6.3.-, 3.6.3.4, 3.A.3.-.-
   H2O [cytosol] + ATP [cytosol] + Cu2+ [cytosol] → ADP [cytosol] + Phosphate [cytosol] + Cu2+ [extracellular] + H+ [cytosol]
   Genes: (peg.1387) or (peg.3355 and peg.3356)